EMBL GEMs Shigella flexneri 2a str 301: Lysine metabolism
Organism: Shigella flexneri 2a str 301
6 reactions and 4 genes.
The model file names no subsystems; reactions are grouped by the subsystem or pathway that their identifiers have in BiGG, VMH, KEGG or MetaCyc, so a group may be only a fragment of its pathway.

1. Lysine oxygenase (LYSMO), EC 1.13.12.2
   L-Lysine + O2 -> CO2 + H+ + H2O + 5-Aminopentanamide  (cytosol)

2. APENTAMAH, EC 3.5.1.30
   H2O + 5-Aminopentanamide -> 5-Aminopentanoate + Ammonia  (cytosol)
   Genes: NP_706584.3

3. 5-aminopentanoate:2-oxoglutarate aminotransferase (APTNAT), EC 2.6.1.48
   2-Oxoglutarate + 5-Aminopentanoate <-> L-Glutamate + 5-Oxopentanoate  (cytosol)
   Genes: NP_708475.1

4. Glutarate-semialdehyde:NAD+ oxidoreductase (OXPTNDH), EC 1.2.1.20
   H2O + NAD+ + 5-Oxopentanoate -> 2 H+ + NADH + Glutarate  (cytosol)
   Genes: NP_706586.2

5. Glutaryl-CoA synthetase (GLCOAS), EC 6.2.1.6
   ATP + CoA + Glutarate -> ADP + Phosphate + Glutaryl-CoA  (cytosol)
   Genes: NP_706505.1

6. Glutaryl-CoA dehydrogenase (citosol) (GLUTCOADHc), EC 1.3.99.7
   FAD + H+ + Glutaryl-CoA -> Crotonoyl-CoA + CO2 + FADH2  (cytosol)